AGORA2 Enterococcus faecalis T4: Fructose and mannose metabolism
Organism: Enterococcus faecalis T4
10 reactions and 8 genes.

- D-Fructose 1-phosphate <-> Dihydroxyacetone phosphate + D-Glyceraldehyde in the cytosol. D-Fructose 1-Phosphate D-Glyceraldehyde-3-Phosphate-Lyase (EC 4.1.2.13), encoded by WUA_RS08740.
- L-Rhamnulose 1-phosphate <-> Dihydroxyacetone phosphate + (S)-lactaldehyde in the cytosol. Rhamnulose-1-phosphate aldolase (EC 4.1.2.19), encoded by WUA_RS05390.
- ATP + D-Mannose -> ADP + proton + D-Mannose 6-phosphate in the cytosol. Hexokinase (D-Mannose:ATP) (EC 2.7.1.1, 2.7.1.7), no gene assigned.
- D-Mannose 6-phosphate <-> D-Fructose 6-phosphate in the cytosol. Mannose-6-Phosphate Isomerase (EC 5.3.1.8), encoded by WUA_RS14800.
- D-Mannitol 1-phosphate + Nicotinamide adenine dinucleotide <-> D-Fructose 6-phosphate + proton + Nicotinamide adenine dinucleotide - reduced in the cytosol. mannitol-1-phosphate 5-dehydrogenase (EC 1.1.1.17), encoded by WUA_RS05265.
- Nicotinamide adenine dinucleotide + D-Sorbitol 6-phosphate <-> D-Fructose 6-phosphate + proton + Nicotinamide adenine dinucleotide - reduced in the cytosol. sorbitol-6-phosphate dehydrogenase (EC 1.1.1.140), encoded by WUA_RS03555.
- D-Mannose 1-phosphate <-> D-Mannose 6-phosphate in the cytosol. Phosphomannomutase (EC 5.4.2.8), encoded by WUA_RS14235.
- ATP + D-Fructose -> ADP + D-Fructose 6-phosphate + proton in the cytosol. Hexokinase (D-Fructose:ATP) (EC 2.7.1.1, 2.7.1.4), no gene assigned.
- L-Rhamnose <-> L-Rhamnulose in the cytosol. L-rhamnose isomerase (EC 5.3.1.14), encoded by WUA_RS05385.
- ATP + L-Rhamnulose -> ADP + proton + L-Rhamnulose 1-phosphate in the cytosol. rhamnulokinase (EC 2.7.1.5), encoded by WUA_RS05380.